glyphosate degradation III in an organism or community that the file does not name
Subsystem of filtered-Reactions.tbl (DriesClose/Validation-PaRMMoSaHN), a genome-scale metabolic model of an organism or community that the file does not name. It holds 6 reactions and 3 genes.

- H2O + PPi -> 2 Phosphate + H+ in the cytosol. diphosphate phosphohydrolase (EC 3.6.1.1), encoded by BCPNCO_10975.
- H2O + Triphosphate -> PPi + Phosphate + H+ in the cytosol. Triphosphate phosphohydrolase (EC 3.6.1.1), encoded by BCPNCO_10975.
- PRPP + Adenine -> PPi + H+ + AMP in the cytosol. AMP:diphosphate phospho-D-ribosyltransferase (EC 2.4.2.8), encoded by BCPNCO_11640 or BCPNCO_16360.
- PRPP + Guanine -> PPi + H+ + GMP in the cytosol. GMP:diphosphate 5-phospho-alpha-D-ribosyltransferase (EC 2.4.2.8), encoded by BCPNCO_11640 or BCPNCO_16360.
- PRPP + 5-Amino-4-imidazolecarboxyamide -> PPi + H+ + AICAR in the cytosol. 1-(5'-Phosphoribosyl)-5-amino-4-imidazolecarboxamide:pyrophosphate phosphoribosyltransferase (EC 2.4.2.7), encoded by BCPNCO_11640.
- PPi + H+ + AICAR <-> PRPP + C04051 in the cytosol. adenine phosphoribosyltransferase (EC 2.4.2.7), encoded by BCPNCO_11640.

Genes: BCPNCO_10975, BCPNCO_11640, BCPNCO_16360